One subsystem of Lactobacillus reuteri strain 484_39 (Tjmoutinho/Lactobacillus), a genome-scale metabolic model of Limosilactobacillus reuteri: 3 reactions and 6 genes.
The model file names no subsystems; reactions are grouped by the subsystem or pathway that their identifiers have in BiGG, VMH, KEGG or MetaCyc, so a group may be only a fragment of its pathway.

- NAD + (S)-3-Hydroxybutyryl-CoA ⇌ NADH + H+ + Acetoacetyl-CoA in the cytosol. (S)-3-Hydroxybutanoyl-CoA:NAD+ oxidoreductase (EC 1.1.1.211, 1.1.1.35), encoded by 1598_._178_._peg_._1147 or 1598_._178_._peg_._1147.
- 2 Acetyl-CoA ⇌ CoA + Acetoacetyl-CoA in the cytosol. Acetyl-CoA:acetyl-CoA C-acetyltransferase (EC 2.3.1.9), encoded by 1598_._178_._peg_._5 or 1598_._178_._peg_._5.
- NAD + 1-Alcohol ⇌ NADH + H+ + RCHO in the cytosol. primary_alcohol:NAD+ oxidoreductase (EC 1.1.1.1, 1.1.1.71), encoded by 1598_._178_._peg_._1255 or 1598_._178_._peg_._1543 or 1598_._178_._peg_._2112 or 1598_._178_._peg_._216.

Genes: 1598_._178_._peg_._1147, 1598_._178_._peg_._5, 1598_._178_._peg_._1255, 1598_._178_._peg_._1543, 1598_._178_._peg_._2112, 1598_._178_._peg_._216

Subsystem: Fatty Acid Degradation